# Vitamin B6 metabolism - Methanosarcina barkeri 227
KEGG pathway mbar00750
Organism: Methanosarcina barkeri 227 (Prokaryotes > Archaea > Methanobacteriota > Methanosarcina)
Projected from a reference pathway through KEGG orthologs, so not all of it need apply to this organism.
Class: Metabolism > Metabolism of cofactors and vitamins

## Reactions
2-Oxo-3-hydroxy-4-phosphobutanoate <=> O-Phospho-4-hydroxy-L-threonine. O-Phospho-4-hydroxy-L-threonine + 2-Oxoglutarate <=> 2-Oxo-3-hydroxy-4-phosphobutanoate + L-Glutamate (R05085, EC 2.6.1.52). Catalysed by phosphoserine aminotransferase: MSBR2_0511.
D-Ribose 5-phosphate + D-Glyceraldehyde 3-phosphate + L-Glutamine => Pyridoxal phosphate. D-Ribose 5-phosphate + D-Glyceraldehyde 3-phosphate + L-Glutamine <=> Pyridoxal phosphate + L-Glutamate + 3 H2O + Orthophosphate (R10089, EC 4.3.3.6). Catalysed by pyridoxal 5'-phosphate synthase pdxS subunit: MSBR2_0869; pyridoxal 5'-phosphate synthase pdxT subunit: MSBR2_0870.
O-Phospho-4-hydroxy-L-threonine => 4-Hydroxy-L-threonine. O-Phospho-4-hydroxy-L-threonine + H2O <=> 4-Hydroxy-L-threonine + Orthophosphate (R05086, EC 4.2.3.1). Catalysed by threonine synthase: MSBR2_2421.

## Modules complete in this genome
Pyridoxal phosphate biosynthesis, R5P + glyceraldehyde-3P + glutamine => pyridoxal-P (M00916)
